One subsystem of Gut microbiome atlas model msp_1356, a genome-scale metabolic model of Anaeromassilibacillus sp. An250 (metagenomic species pangenome msp_1356): 17 reactions.
The model file names no subsystems; reactions are grouped by the subsystem or pathway that their identifiers have in BiGG, VMH, KEGG or MetaCyc, so a group may be only a fragment of its pathway.

1. L-Serine hydro-lyase (adding indoleglycerol-phosphate), EC 4.2.1.20
   L-Serine + indol → H2O + L-Tryptophan  (cytosol)

2. L-Arogenate hydro-lyase (decarboxylating), EC 4.2.1.51, 4.2.1.91
   H+ + Pretyrosine → H2O + CO2 + L-Phenylalanine  (cytosol)

3. Phosphoenolpyruvate:D-erythrose-4-phosphate, EC 2.5.1.54, 4.1.2.15
   H2O + Phosphoenolpyruvate + D-Erythrose4-phosphate → Phosphate + H+ + DAHP  (cytosol)

4. 2-Dehydro-3-deoxy-D-arabino-heptonate 7-phosphate phosphate-lyase, EC 4.2.3.4, 4.6.1.3
   DAHP → Phosphate + H+ + 5-Dehydroquinate  (cytosol)

5. 3-Dehydroquinate hydro-lyase, EC 4.2.1.10
   5-Dehydroquinate → H2O + 3-Dehydroshikimate  (cytosol)

6. Shikimate:NADP+ 5-oxidoreductase, EC 1.1.1.25, 1.1.1.282
   NADP + Shikimate ⇌ NADPH + H+ + 3-Dehydroshikimate  (cytosol)

7. (1S,2R)-1-C-(indol-3-yl)glycerol 3-phosphate, EC 4.1.2.8, 4.2.1.20
   Glyceraldehyde3-phosphate + indol → Indoleglycerol phosphate  (cytosol)

8. ATP:shikimate 3-phosphotransferase, EC 2.7.1.71
   ATP + Shikimate → ADP + 3-phosphoshikimate  (cytosol)

9. Phosphoenolpyruvate:3-phosphoshikimate, EC 2.5.1.19
   Phosphoenolpyruvate + 3-phosphoshikimate ⇌ Phosphate + H+ + 5-O--1-Carboxyvinyl-3-phosphoshikimate  (cytosol)

10. 5-O-(1-Carboxyvinyl)-3-phosphoshikimate phosphate-lyase, EC 4.2.3.5
   5-O--1-Carboxyvinyl-3-phosphoshikimate → Phosphate + H+ + Chorismate  (cytosol)

11. Chorismate pyruvate-lyase (amino-accepting), EC 4.1.3.27
   NH3 + Chorismate → H2O + Pyruvate + H+ + Anthranilate  (cytosol)

12. N-(5-Phospho-D-ribosyl)anthranilate:pyrophosphate, EC 2.4.2.18
   Anthranilate + PRPP → PPi + N-5-phosphoribosyl-anthranilate  (cytosol)

13. N-(5-Phospho-beta-D-ribosyl)anthranilate ketol-isomerase, EC 5.3.1.24
   N-5-phosphoribosyl-anthranilate ⇌ 1-(2-carboxyphenylamino)-1-deoxyribulose 5-phosphate  (cytosol)

14. 1-(2-Carboxyphenylamino)-1-deoxy-D-ribulose-5-phosphate, EC 4.1.1.48
   H+ + 1-(2-carboxyphenylamino)-1-deoxyribulose 5-phosphate → H2O + CO2 + Indoleglycerol phosphate  (cytosol)

15. Chorismate pyruvate-lyase (amino-accepting), EC 4.1.3.27
   L-Glutamine + Chorismate → Pyruvate + L-Glutamate + H+ + Anthranilate  (cytosol)

16. Chorismate pyruvatemutase, EC 5.4.99.5
   Chorismate → Prephenate  (cytosol)

17. Prephenate hydro-lyase (decarboxylating), EC 4.2.1.51, 4.2.1.91
   H+ + Prephenate → H2O + CO2 + Phenylpyruvate  (cytosol)

Subsystem: Phenylalanine, tyrosine and tryptophan biosynthesis